Fatty Acid Biosynthesis in an organism or community that the file does not name
Subsystem of 2016_01_18_meoh_models (marichards/methanococcus), a genome-scale metabolic model of an organism or community that the file does not name. It holds 13 reactions and 1 gene.

- H+ + 5-methyl-hexanoyl-ACP + Malonyl-acyl-carrierprotein- -> CO2 + ACP + 7-methyl-3-oxo-octanoyl-ACP in the cytosol. 5-methyl-hexanoyl-ACP:malonyl-[acyl-carrier-protein] C-acyltransferase (decarboxylating) (EC 2.3.1.0), encoded by mmp1211.
- H+ + Malonyl-acyl-carrierprotein- + 2-methylbutyryl-ACP -> CO2 + ACP + 4-methyl-3-oxo-hexanoyl-ACP in the cytosol. 4-methyl-3-oxo-hexanoyl-ACP:malonyl-[acyl-carrier-protein] C-acyltransferase (decarboxylating) (EC 2.3.1.0), encoded by mmp1211.
- H+ + Malonyl-acyl-carrierprotein- + 9-methyl-decanoyl-ACP -> CO2 + ACP + 11-methyl-3-oxo-dodecanoyl-ACP in the cytosol. 9-methyl-decanoyl-ACP:malonyl-[acyl-carrier-protein] C-acyltransferase (decarboxylating) (EC 2.3.1.0), encoded by mmp1211.
- H+ + Malonyl-acyl-carrierprotein- + 12-methyl-tetra-decanoyl-ACP -> CO2 + ACP + 14-methyl-3-oxo-hexa-decanoyl-ACP in the cytosol. 12-methyl-tetra-decanoyl-ACP:malonyl-[acyl-carrier-protein] C-acyltransferase (decarboxylating) (EC 2.3.1.0), encoded by mmp1211.
- H+ + Malonyl-acyl-carrierprotein- + 8-methyl-decanoyl-ACP -> CO2 + ACP + 10-methyl-3-oxo-dodecanoyl-ACP in the cytosol. 8-methyl-decanoyl-ACP:malonyl-[acyl-carrier-protein] C-acyltransferase (decarboxylating) (EC 2.3.1.0), encoded by mmp1211.
- H+ + Malonyl-acyl-carrierprotein- + isovaleryl-ACP -> CO2 + ACP + 5-methyl-3-oxo-hexanoyl-ACP in the cytosol. 3-methylbutanoyl-ACP:malonyl-[acyl-carrier-protein] C-acyltransferase (decarboxylating) (EC 2.3.1.0), encoded by mmp1211.
- H+ + Malonyl-acyl-carrierprotein- + 11-methyl-dodecanoyl-ACP -> CO2 + ACP + 13-methyl-3-oxo-tetra-decanoyl-ACP in the cytosol. 11-methyl-dodecanoyl-ACP:malonyl-[acyl-carrier-protein] C-acyltransferase (decarboxylating) (EC 2.3.1.0), encoded by mmp1211.
- H+ + Malonyl-acyl-carrierprotein- + 13-methyl-tetra-decanoyl-ACP -> CO2 + ACP + 15-methyl-3-oxo-hexa-decanoyl-ACP in the cytosol. 13-methyl-tetra-decanoyl-ACP:malonyl-[acyl-carrier-protein] C-acyltransferase (decarboxylating) (EC 2.3.1.0), encoded by mmp1211.
- H+ + Malonyl-acyl-carrierprotein- + 7-methyl-octanoyl-ACP -> CO2 + ACP + 9-methyl-3-oxo-decanoyl-ACP in the cytosol. 7-methyl-octanoyl-ACP:malonyl-[acyl-carrier-protein] C-acyltransferase (decarboxylating) (EC 2.3.1.0), encoded by mmp1211.
- H+ + Malonyl-acyl-carrierprotein- + 6-methyl-octanoyl-ACP -> CO2 + ACP + 8-methyl-3-oxo-decanoyl-ACP in the cytosol. 6-methyl-octanoyl-ACP:malonyl-[acyl-carrier-protein] C-acyltransferase (decarboxylating) (EC 2.3.1.0), encoded by mmp1211.
- CoA + apo-ACP -> ACP + Adenosine 3-5-bisphosphate in the cytosol. CoA:apo-[acyl-carrier-protein] pantetheinephosphotransferase (EC 2.7.8.7), no gene assigned.
- H+ + Malonyl-acyl-carrierprotein- + 10-methyl-dodecanoyl-ACP -> CO2 + ACP + 12-methyl-3-oxo-tetra-decanoyl-ACP in the cytosol. 10-methyl-dodecanoyl-ACP:malonyl-[acyl-carrier-protein] C-acyltransferase (decarboxylating) (EC 2.3.1.0), encoded by mmp1211.
- H+ + Malonyl-acyl-carrierprotein- + 4-methyl-hexanoyl-ACP -> CO2 + ACP + 6-methyl-3-oxo-octanoyl-ACP in the cytosol. 4-methyl-hexanoyl-ACP:malonyl-[acyl-carrier-protein] C-acyltransferase (decarboxylating) (EC 2.3.1.0), encoded by mmp1211.